ZS_bin_24_pep (JianfengLiu1/Biohydrogen_GEMs_iMeta): Amino Acid Metabolism
Organism: an organism or community that the file does not name
15 reactions and 4 genes.
The model file names no subsystems; reactions are grouped by the subsystem or pathway that their identifiers have in BiGG, VMH, KEGG or MetaCyc, so a group may be only a fragment of its pathway.

1. Aminopeptidase
   Gly asn L + H2O <-> L-Asparagine + Glycine  (cytosol)
   Genes: ZS_bin_24_GM000817

2. Aminopeptidase
   Gly asp L + H2O <-> L-Aspartate + Glycine  (cytosol)
   Genes: ZS_bin_24_GM000817

3. Aminopeptidase
   Ala L asp L + H2O <-> L-Alanine + L-Aspartate  (cytosol)
   Genes: ZS_bin_24_GM000817

4. Aminopeptidase
   H2O + H+ + Met L ala L C8H16N2O3S <-> L-Alanine + L-Methionine  (cytosol)
   Genes: ZS_bin_24_GM000817

5. Aminopeptidase
   Ala L glu L + H2O <-> L-Alanine + L-Glutamate  (cytosol)
   Genes: ZS_bin_24_GM000817

6. Aminopeptidase
   Gly glu L + H2O <-> L-Glutamate + Glycine  (cytosol)
   Genes: ZS_bin_24_GM000817

7. Ornithine transacetylase, EC 2.3.1.35
   N2-Acetyl-L-ornithine + L-Glutamate <-> N-Acetyl-L-glutamate + Ornithine  (cytosol)
   Genes: ZS_bin_24_GM000729

8. Ornithine carbamoyltransferase
   Carbamoyl phosphate + Ornithine <-> L-Citrulline + H+ + Phosphate  (cytosol)
   Genes: ZS_bin_24_GM000246

9. Aminopeptidase
   Gly pro L C7H12N2O3 + H2O -> Glycine + H+ + L-Proline  (cytosol)
   Genes: ZS_bin_24_GM000817

10. Aminopeptidase
   Glycine-glycine-glutamine tripeptide + H2O -> L-Glutamine + 2 Glycine  (cytosol)
   Genes: ZS_bin_24_GM000817

11. 3-dehydroquinate synthase
   2-Dehydro-3-deoxy-D-arabino-heptonate 7-phosphate -> 3-Dehydroquinate + Phosphate  (cytosol)

12. 5-methyltetrahydropteroyltriglutamate methyltransferase
   S-Adenosyl-L-homocysteine + H+ + 5 Methyltetrahydropteroyltri L glutamate C25H36N8O12 <-> S-Adenosyl-L-methionine + Tetrahydropteroyltri L glutamate C24H34N8O12  (cytosol)

13. Phospho-threonine phosphatase
   H2O + L-Threonine O-3-phosphate <-> Phosphate + L-Threonine  (cytosol)
   Genes: ZS_bin_24_GM000933

14. 3-isopropylmalate dehydrogenase
   3-Carboxy-2-hydroxy-4-methylpentanoate + NAD+ -> (2S)-2-isopropyl-3-oxosuccinate + H+ + NADH  (cytosol)

15. (2S)-2-isopropyl-3-oxosuccinate decarboxylation (spontaneous)
   (2S)-2-isopropyl-3-oxosuccinate + H+ -> 4-Methyl-2-oxopentanoate + CO2  (cytosol)